A KEGG organism pathway
Organism: Riemerella columbina (Prokaryotes > Bacteria > Bacteroidota > Riemerella)
Projected from a reference pathway through KEGG orthologs, so not all of it need apply to this organism.

Reactions
  Sulfite => Hydrogen sulfide. Hydrogen sulfide + 3 NADP+ + 3 H2O <=> Sulfite + 3 NADPH + 3 H+ (R00858, EC 1.8.1.2). Catalysed by sulfite reductase (NADPH) flavoprotein alpha-component: NYR17_07335.

This pathway is Sulfur cycle - Riemerella columbina.
KEGG pathway rcl01320
Class: Pathway map

Sulfur is one of the six most common chemical elements CHNOPS that constitute living organisms. This map shows a biogeochemical cycle of sulfur compounds and how different microorganisms are responsible for chemical transformations under different environments including atmospheric, hydrospheric and lithospheric environments. Details of chemical reactions and responsible enzymes are shown in map00920 for Sulfur metabolism. Here chemical transformations are represented by KEGG modules, including sulfur reduction from elemental sulfur to hydrogen sulfide by sulfur-reducing bacteria and archaea, sulfide oxidation from hydrogen sulfide to elemental sulfur by sulfur-oxidizing phototrophs, sulfur oxidataion from thiosulfate to sulfate by sulfur-oxidizing chemotrophs, dissimilatory sulfate reduction by sulfate-reducing bacteria and archaea, and assimilatory sulfate reduction by both prokaryotes and eukaryotes excluding animals.
